Glycine, serine and threonine metabolism in Lactiplantibacillus plantarum
Subsystem of Lactobacillus plantarum strain RI-191 (Tjmoutinho/Lactobacillus), a genome-scale metabolic model of Lactiplantibacillus plantarum. It holds 21 reactions and 30 genes.
The model file names no subsystems; reactions are grouped by the subsystem or pathway that their identifiers have in BiGG, VMH, KEGG or MetaCyc, so a group may be only a fragment of its pathway.

- ATP + L-Aspartate <=> ADP + 4-Phospho-L-aspartate in the cytosol. ATP:L-aspartate 4-phosphotransferase (EC 2.7.2.4), encoded by (1590_._621_._peg_._12 or 1590_._621_._peg_._2814) or 1590_._621_._peg_._2922.
- NADPH + H+ + 4-Phospho-L-aspartate => NADP + Phosphate + L-Aspartate4-semialdehyde in the cytosol. L-Aspartate-4-semialdehyde:NADP+ oxidoreductase (phosphorylating) (EC 1.2.1.11), encoded by 1590_._621_._peg_._2148 or 1590_._621_._peg_._2148.
- NAD + L-Homoserine <=> NADH + H+ + L-Aspartate4-semialdehyde in the cytosol. L-Homoserine:NAD+ oxidoreductase (EC 1.1.1.3), encoded by (1590_._621_._peg_._2479 or 1590_._621_._peg_._2713) or (1590_._621_._peg_._2479 or 1590_._621_._peg_._2713).
- NADP + L-Homoserine <=> NADPH + H+ + L-Aspartate4-semialdehyde in the cytosol. L-Homoserine:NADP+ oxidoreductase (EC 1.1.1.3), encoded by (1590_._621_._peg_._2479 or 1590_._621_._peg_._2713) or (1590_._621_._peg_._2479 or 1590_._621_._peg_._2713).
- ATP + Glycerate <=> ADP + H+ + 3-Phosphoglycerate in the cytosol. ATP:(R)-glycerate 3-phosphotransferase (EC 2.7.1.31), encoded by 1590_._621_._peg_._277 or 1590_._621_._peg_._883.
- NAD + 3-Phosphoglycerate <=> NADH + H+ + 3-Phosphonooxypyruvate in the cytosol. 3-Phospho-D-glycerate:NAD+ 2-oxidoreductase (EC 1.1.1.95), encoded by 1590_._621_._peg_._1546 or 1590_._621_._peg_._2016.
- 2-Oxoglutarate + phosphoserine <=> L-Glutamate + 3-Phosphonooxypyruvate in the cytosol. 3-Phosphoserine:2-oxoglutarate aminotransferase (EC 2.6.1.52), encoded by 1590_._621_._peg_._2017.
- NADP + Glycerate <=> NADPH + H+ + Hydroxypyruvate in the cytosol. D-Glycerate:NADP+ 2-oxidoreductase (EC 1.1.1.79, 1.1.1.81), encoded by 1590_._621_._peg_._2190 or 1590_._621_._peg_._2190.
- NAD + Glycerate <=> NADH + H+ + Hydroxypyruvate in the cytosol. D-Glycerate:NAD+ 2-oxidoreductase (EC 1.1.1.26, 1.1.1.29, 1.1.1.81), encoded by 1590_._621_._peg_._2190 or 1590_._621_._peg_._2190 or 1590_._621_._peg_._2190.
- ATP + L-Homoserine <=> ADP + H+ + O-Phospho-L-homoserine in the cytosol. ATP:L-homoserine O-phosphotransferase (EC 2.7.1.39), encoded by 1590_._621_._peg_._2712.
- H2O + O-Phospho-L-homoserine => Phosphate + L-Threonine in the cytosol. O-phospho-L-homoserine phosphate-lyase (adding water;L-threonine-forming) (EC 4.2.3.1, 4.2.99.2), encoded by 1590_._621_._peg_._1574.
- Glycine + L-Arginine <=> Ornithine + Glycocyamine in the cytosol. L-Arginine:glycine amidinotransferase (EC 2.1.4.1), encoded by 1590_._621_._peg_._1779 or 1590_._621_._peg_._297.
- NADP + Choline <=> NADPH + H+ + Betaine aldehyde in the cytosol. rxn12191 (EC 1.1.1.-, 1.1.1.1), encoded by 1590_._621_._peg_._1205 or 1590_._621_._peg_._1793 or 1590_._621_._peg_._2268 or 1590_._621_._peg_._2749 or 1590_._621_._peg_._3112.
- NAD + Choline <=> NADH + H+ + Betaine aldehyde in the cytosol. choline dehydrogenase (EC 1.1.1.1), encoded by 1590_._621_._peg_._1205 or 1590_._621_._peg_._1793 or 1590_._621_._peg_._2268 or 1590_._621_._peg_._2749 or 1590_._621_._peg_._3112.
- H2O + Cystathionine => NH3 + L-Cysteine + 2-Oxobutyrate in the cytosol. L-cystathionine cysteine-lyase (deaminating; 2-oxobutanoate-forming) (EC 4.4.1.1), encoded by 1590_._621_._peg_._1269.
- L-Serine + H+ + H2S <=> H2O + L-Cysteine in the cytosol. L-serine hydro-lyase (adding hydrogen sulfide, L-cysteine-forming) (EC 4.2.1.22), encoded by 1590_._621_._peg_._1268.
- D-Serine => NH3 + Pyruvate in the cytosol. D-serine ammonia-lyase (EC 4.3.1.18), encoded by 1590_._621_._peg_._1558.
- L-Serine => NH3 + Pyruvate in the cytosol. L-serine ammonia-lyase (EC 4.2.1.13, 4.3.1.17, 4.3.1.19), encoded by 1590_._621_._peg_._2097 and 1590_._621_._peg_._2098.
- H2O + Glycine + 5-10-Methylenetetrahydrofolate <=> L-Serine + Tetrahydrofolate in the cytosol. 5,10-Methylenetetrahydrofolate:glycine hydroxymethyltransferase (EC 2.1.2.1), encoded by 1590_._621_._peg_._76.
- L-Serine + Indoleglycerol phosphate => H2O + L-Tryptophan + Glyceraldehyde3-phosphate in the cytosol. L-serine hydro-lyase [adding 1-C-(indol-3-yl)glycerol 3-phosphate; L-tryptophan and glyceraldehyde-3-phosphate-forming] (EC 4.2.1.20), encoded by 1590_._621_._peg_._2742 and 1590_._621_._peg_._2743.
- Tetrahydrofolate + S-Aminomethyldihydrolipoylprotein => NH3 + 5-10-Methylenetetrahydrofolate + Dihydrolipolprotein in the cytosol. S-aminomethyldihydrolipoylprotein:(6S)-tetrahydrofolate aminomethyltransferase (ammonia-forming) (EC 2.1.2.10), encoded by 1590_._621_._peg_._1608.

Genes: 1590_._621_._peg_._2097, 1590_._621_._peg_._2098, 1590_._621_._peg_._12, 1590_._621_._peg_._2814, 1590_._621_._peg_._2922, 1590_._621_._peg_._277, 1590_._621_._peg_._883, 1590_._621_._peg_._76, 1590_._621_._peg_._2479, 1590_._621_._peg_._2713, 1590_._621_._peg_._2148, 1590_._621_._peg_._2190, 1590_._621_._peg_._2712, 1590_._621_._peg_._1779, 1590_._621_._peg_._297, 1590_._621_._peg_._1205, 1590_._621_._peg_._1793, 1590_._621_._peg_._2268, 1590_._621_._peg_._2749, 1590_._621_._peg_._3112, 1590_._621_._peg_._1574, 1590_._621_._peg_._1268, 1590_._621_._peg_._1546, 1590_._621_._peg_._2016, 1590_._621_._peg_._1608, 1590_._621_._peg_._1269, 1590_._621_._peg_._1558, 1590_._621_._peg_._2742, 1590_._621_._peg_._2743, 1590_._621_._peg_._2017